Glycerol-3-phosphate dehydrogenase [NAD(+)], cytoplasmic (gene GPD1, UniProt P21695, HMDBP00837, locus 12q12-q13); also called GPD-C, GPDH-C (part 28 of 162)

Organism: Homo sapiens

Pathways
Cardiolipin Biosynthesis CL(a-13:0/i-18:0/18:2(9Z,11Z)/i-18:0) (SMP47203); Cardiolipin Biosynthesis CL(a-13:0/i-18:0/18:2(9Z,11Z)/i-19:0) (SMP47204); Cardiolipin Biosynthesis CL(a-13:0/i-18:0/18:2(9Z,11Z)/i-20:0) (SMP47205); Cardiolipin Biosynthesis CL(a-13:0/i-18:0/18:2(9Z,11Z)/i-21:0) (SMP47206); Cardiolipin Biosynthesis CL(a-13:0/i-18:0/18:2(9Z,11Z)/i-22:0) (SMP47207); Cardiolipin Biosynthesis CL(a-13:0/i-18:0/18:2(9Z,11Z)/i-24:0) (SMP47208); Cardiolipin Biosynthesis CL(a-13:0/i-18:0/a-13:0/18:2(9Z,11Z)) (SMP47209); Cardiolipin Biosynthesis CL(a-13:0/i-18:0/a-13:0/a-13:0) (SMP47210); Cardiolipin Biosynthesis CL(a-13:0/i-18:0/a-13:0/a-15:0) (SMP47211); Cardiolipin Biosynthesis CL(a-13:0/i-18:0/a-13:0/a-17:0) (SMP47212); Cardiolipin Biosynthesis CL(a-13:0/i-18:0/a-13:0/a-21:0) (SMP47213); Cardiolipin Biosynthesis CL(a-13:0/i-18:0/a-13:0/a-25:0) (SMP47214); Cardiolipin Biosynthesis CL(a-13:0/i-18:0/a-13:0/i-12:0) (SMP47215); Cardiolipin Biosynthesis CL(a-13:0/i-18:0/a-13:0/i-13:0) (SMP47216); Cardiolipin Biosynthesis CL(a-13:0/i-18:0/a-13:0/i-14:0) (SMP47217); Cardiolipin Biosynthesis CL(a-13:0/i-18:0/a-13:0/i-15:0) (SMP47218); Cardiolipin Biosynthesis CL(a-13:0/i-18:0/a-13:0/i-16:0) (SMP47219); Cardiolipin Biosynthesis CL(a-13:0/i-18:0/a-13:0/i-17:0) (SMP47220); Cardiolipin Biosynthesis CL(a-13:0/i-18:0/a-13:0/i-18:0) (SMP47221); Cardiolipin Biosynthesis CL(a-13:0/i-18:0/a-13:0/i-19:0) (SMP47222); Cardiolipin Biosynthesis CL(a-13:0/i-18:0/a-13:0/i-20:0) (SMP47223); Cardiolipin Biosynthesis CL(a-13:0/i-18:0/a-13:0/i-21:0) (SMP47224); Cardiolipin Biosynthesis CL(a-13:0/i-18:0/a-13:0/i-22:0) (SMP47225); Cardiolipin Biosynthesis CL(a-13:0/i-18:0/a-13:0/i-24:0) (SMP47226); Cardiolipin Biosynthesis CL(a-13:0/i-18:0/a-15:0/18:2(9Z,11Z)) (SMP47227); Cardiolipin Biosynthesis CL(a-13:0/i-18:0/a-15:0/a-13:0) (SMP47228); Cardiolipin Biosynthesis CL(a-13:0/i-18:0/a-15:0/a-15:0) (SMP47229); Cardiolipin Biosynthesis CL(a-13:0/i-18:0/a-15:0/a-17:0) (SMP47230); Cardiolipin Biosynthesis CL(a-13:0/i-18:0/a-15:0/a-21:0) (SMP47231); Cardiolipin Biosynthesis CL(a-13:0/i-18:0/a-15:0/a-25:0) (SMP47232); Cardiolipin Biosynthesis CL(a-13:0/i-18:0/a-15:0/i-12:0) (SMP47233); Cardiolipin Biosynthesis CL(a-13:0/i-18:0/a-15:0/i-13:0) (SMP47234); Cardiolipin Biosynthesis CL(a-13:0/i-18:0/a-15:0/i-14:0) (SMP47235); Cardiolipin Biosynthesis CL(a-13:0/i-18:0/a-15:0/i-15:0) (SMP47236); Cardiolipin Biosynthesis CL(a-13:0/i-18:0/a-15:0/i-16:0) (SMP47237); Cardiolipin Biosynthesis CL(a-13:0/i-18:0/a-15:0/i-17:0) (SMP47238); Cardiolipin Biosynthesis CL(a-13:0/i-18:0/a-15:0/i-18:0) (SMP47239); Cardiolipin Biosynthesis CL(a-13:0/i-18:0/a-15:0/i-19:0) (SMP47240); Cardiolipin Biosynthesis CL(a-13:0/i-18:0/a-15:0/i-20:0) (SMP47241); Cardiolipin Biosynthesis CL(a-13:0/i-18:0/a-15:0/i-21:0) (SMP47242); Cardiolipin Biosynthesis CL(a-13:0/i-18:0/a-15:0/i-22:0) (SMP47243); Cardiolipin Biosynthesis CL(a-13:0/i-18:0/a-15:0/i-24:0) (SMP47244); Cardiolipin Biosynthesis CL(a-13:0/i-18:0/a-17:0/18:2(9Z,11Z)) (SMP47245); Cardiolipin Biosynthesis CL(a-13:0/i-18:0/a-17:0/a-13:0) (SMP47246); Cardiolipin Biosynthesis CL(a-13:0/i-18:0/a-17:0/a-15:0) (SMP47247); Cardiolipin Biosynthesis CL(a-13:0/i-18:0/a-17:0/a-17:0) (SMP47248); Cardiolipin Biosynthesis CL(a-13:0/i-18:0/a-17:0/a-21:0) (SMP47249); Cardiolipin Biosynthesis CL(a-13:0/i-18:0/a-17:0/a-25:0) (SMP47250); Cardiolipin Biosynthesis CL(a-13:0/i-18:0/a-17:0/i-12:0) (SMP47251); Cardiolipin Biosynthesis CL(a-13:0/i-18:0/a-17:0/i-13:0) (SMP47252); Cardiolipin Biosynthesis CL(a-13:0/i-18:0/a-17:0/i-14:0) (SMP47253); Cardiolipin Biosynthesis CL(a-13:0/i-18:0/a-17:0/i-15:0) (SMP47254); Cardiolipin Biosynthesis CL(a-13:0/i-18:0/a-17:0/i-16:0) (SMP47255); Cardiolipin Biosynthesis CL(a-13:0/i-18:0/a-17:0/i-17:0) (SMP47256); Cardiolipin Biosynthesis CL(a-13:0/i-18:0/a-17:0/i-18:0) (SMP47257); Cardiolipin Biosynthesis CL(a-13:0/i-18:0/a-17:0/i-19:0) (SMP47258); Cardiolipin Biosynthesis CL(a-13:0/i-18:0/a-17:0/i-20:0) (SMP47259); Cardiolipin Biosynthesis CL(a-13:0/i-18:0/a-17:0/i-21:0) (SMP47260); Cardiolipin Biosynthesis CL(a-13:0/i-18:0/a-17:0/i-22:0) (SMP47261); Cardiolipin Biosynthesis CL(a-13:0/i-18:0/a-17:0/i-24:0) (SMP47262); Cardiolipin Biosynthesis CL(a-13:0/i-18:0/a-21:0/18:2(9Z,11Z)) (SMP47263); Cardiolipin Biosynthesis CL(a-13:0/i-18:0/a-21:0/a-13:0) (SMP47264); Cardiolipin Biosynthesis CL(a-13:0/i-18:0/a-21:0/a-15:0) (SMP47265); Cardiolipin Biosynthesis CL(a-13:0/i-18:0/a-21:0/a-17:0) (SMP47266); Cardiolipin Biosynthesis CL(a-13:0/i-18:0/a-21:0/a-21:0) (SMP47267); Cardiolipin Biosynthesis CL(a-13:0/i-18:0/a-21:0/a-25:0) (SMP47268); Cardiolipin Biosynthesis CL(a-13:0/i-18:0/a-21:0/i-12:0) (SMP47269); Cardiolipin Biosynthesis CL(a-13:0/i-18:0/a-21:0/i-13:0) (SMP47270); Cardiolipin Biosynthesis CL(a-13:0/i-18:0/a-21:0/i-14:0) (SMP47271); Cardiolipin Biosynthesis CL(a-13:0/i-18:0/a-21:0/i-15:0) (SMP47272); Cardiolipin Biosynthesis CL(a-13:0/i-18:0/a-21:0/i-16:0) (SMP47273); Cardiolipin Biosynthesis CL(a-13:0/i-18:0/a-21:0/i-17:0) (SMP47274); Cardiolipin Biosynthesis CL(a-13:0/i-18:0/a-21:0/i-18:0) (SMP47275); Cardiolipin Biosynthesis CL(a-13:0/i-18:0/a-21:0/i-19:0) (SMP47276); Cardiolipin Biosynthesis CL(a-13:0/i-18:0/a-21:0/i-20:0) (SMP47277); Cardiolipin Biosynthesis CL(a-13:0/i-18:0/a-21:0/i-21:0) (SMP47278); Cardiolipin Biosynthesis CL(a-13:0/i-18:0/a-21:0/i-22:0) (SMP47279); Cardiolipin Biosynthesis CL(a-13:0/i-18:0/a-21:0/i-24:0) (SMP47280); Cardiolipin Biosynthesis CL(a-13:0/i-18:0/a-25:0/18:2(9Z,11Z)) (SMP47281); Cardiolipin Biosynthesis CL(a-13:0/i-18:0/a-25:0/a-13:0) (SMP47282); Cardiolipin Biosynthesis CL(a-13:0/i-18:0/a-25:0/a-15:0) (SMP47283); Cardiolipin Biosynthesis CL(a-13:0/i-18:0/a-25:0/a-17:0) (SMP47284); Cardiolipin Biosynthesis CL(a-13:0/i-18:0/a-25:0/a-21:0) (SMP47285); Cardiolipin Biosynthesis CL(a-13:0/i-18:0/a-25:0/a-25:0) (SMP47286); Cardiolipin Biosynthesis CL(a-13:0/i-18:0/a-25:0/i-12:0) (SMP47287); Cardiolipin Biosynthesis CL(a-13:0/i-18:0/a-25:0/i-13:0) (SMP47288); Cardiolipin Biosynthesis CL(a-13:0/i-18:0/a-25:0/i-15:0) (SMP47289); Cardiolipin Biosynthesis CL(a-13:0/i-18:0/a-25:0/i-16:0) (SMP47290); Cardiolipin Biosynthesis CL(a-13:0/i-18:0/a-25:0/i-17:0) (SMP47291); Cardiolipin Biosynthesis CL(a-13:0/i-18:0/a-25:0/i-18:0) (SMP47292); Cardiolipin Biosynthesis CL(a-13:0/i-18:0/a-25:0/i-19:0) (SMP47293); Cardiolipin Biosynthesis CL(a-13:0/i-18:0/a-25:0/i-20:0) (SMP47294); Cardiolipin Biosynthesis CL(a-13:0/i-18:0/a-25:0/i-21:0) (SMP47295); Cardiolipin Biosynthesis CL(a-13:0/i-18:0/a-25:0/i-22:0) (SMP47296); Cardiolipin Biosynthesis CL(a-13:0/i-18:0/a-25:0/i-24:0) (SMP47297); Cardiolipin Biosynthesis CL(a-13:0/i-18:0/i-12:0/18:2(9Z,11Z)) (SMP47298); Cardiolipin Biosynthesis CL(a-13:0/i-18:0/i-12:0/a-13:0) (SMP47299); Cardiolipin Biosynthesis CL(a-13:0/i-18:0/i-12:0/a-15:0) (SMP47300); Cardiolipin Biosynthesis CL(a-13:0/i-18:0/i-12:0/a-17:0) (SMP47301); Cardiolipin Biosynthesis CL(a-13:0/i-18:0/i-12:0/a-21:0) (SMP47302); Cardiolipin Biosynthesis CL(a-13:0/i-18:0/i-12:0/a-25:0) (SMP47303); Cardiolipin Biosynthesis CL(a-13:0/i-18:0/i-12:0/i-12:0) (SMP47304); Cardiolipin Biosynthesis CL(a-13:0/i-18:0/i-12:0/i-13:0) (SMP47305); Cardiolipin Biosynthesis CL(a-13:0/i-18:0/i-12:0/i-14:0) (SMP47306); Cardiolipin Biosynthesis CL(a-13:0/i-18:0/i-12:0/i-15:0) (SMP47307); Cardiolipin Biosynthesis CL(a-13:0/i-18:0/i-12:0/i-16:0) (SMP47308); Cardiolipin Biosynthesis CL(a-13:0/i-18:0/i-12:0/i-17:0) (SMP47309); Cardiolipin Biosynthesis CL(a-13:0/i-18:0/i-12:0/i-18:0) (SMP47310); Cardiolipin Biosynthesis CL(a-13:0/i-18:0/i-12:0/i-19:0) (SMP47311); Cardiolipin Biosynthesis CL(a-13:0/i-18:0/i-12:0/i-20:0) (SMP47312); Cardiolipin Biosynthesis CL(a-13:0/i-18:0/i-12:0/i-21:0) (SMP47313); Cardiolipin Biosynthesis CL(a-13:0/i-18:0/i-12:0/i-22:0) (SMP47314); Cardiolipin Biosynthesis CL(a-13:0/i-18:0/i-12:0/i-24:0) (SMP47315); Cardiolipin Biosynthesis CL(a-13:0/i-18:0/i-13:0/a-13:0) (SMP47316); Cardiolipin Biosynthesis CL(a-13:0/i-18:0/i-13:0/a-15:0) (SMP47317); Cardiolipin Biosynthesis CL(a-13:0/i-18:0/i-13:0/a-17:0) (SMP47318); Cardiolipin Biosynthesis CL(a-13:0/i-18:0/i-13:0/a-21:0) (SMP47319); Cardiolipin Biosynthesis CL(a-13:0/i-18:0/i-13:0/a-25:0) (SMP47320); Cardiolipin Biosynthesis CL(a-13:0/i-18:0/i-13:0/i-12:0) (SMP47321); Cardiolipin Biosynthesis CL(a-13:0/i-18:0/i-13:0/i-13:0) (SMP47322); Cardiolipin Biosynthesis CL(a-13:0/i-18:0/i-13:0/i-14:0) (SMP47323); Cardiolipin Biosynthesis CL(a-13:0/i-18:0/i-13:0/i-15:0) (SMP47324); Cardiolipin Biosynthesis CL(a-13:0/i-18:0/i-13:0/i-16:0) (SMP47325); Cardiolipin Biosynthesis CL(a-13:0/i-18:0/i-13:0/i-17:0) (SMP47326); Cardiolipin Biosynthesis CL(a-13:0/i-18:0/i-13:0/i-18:0) (SMP47327); Cardiolipin Biosynthesis CL(a-13:0/i-18:0/i-13:0/i-19:0) (SMP47328); Cardiolipin Biosynthesis CL(a-13:0/i-18:0/i-13:0/i-20:0) (SMP47329); Cardiolipin Biosynthesis CL(a-13:0/i-18:0/i-13:0/i-21:0) (SMP47330); Cardiolipin Biosynthesis CL(a-13:0/i-18:0/i-13:0/i-22:0) (SMP47331); Cardiolipin Biosynthesis CL(a-13:0/i-18:0/i-13:0/i-24:0) (SMP47332); Cardiolipin Biosynthesis CL(a-13:0/i-18:0/i-14:0/18:2(9Z,11Z)) (SMP47333); Cardiolipin Biosynthesis CL(a-13:0/i-18:0/i-14:0/a-13:0) (SMP47334); Cardiolipin Biosynthesis CL(a-13:0/i-18:0/i-14:0/a-15:0) (SMP47335); Cardiolipin Biosynthesis CL(a-13:0/i-18:0/i-14:0/a-17:0) (SMP47336); Cardiolipin Biosynthesis CL(a-13:0/i-18:0/i-14:0/a-21:0) (SMP47337); Cardiolipin Biosynthesis CL(a-13:0/i-18:0/i-14:0/a-25:0) (SMP47338); Cardiolipin Biosynthesis CL(a-13:0/i-18:0/i-14:0/i-12:0) (SMP47339); Cardiolipin Biosynthesis CL(a-13:0/i-18:0/i-14:0/i-13:0) (SMP47340); Cardiolipin Biosynthesis CL(a-13:0/i-18:0/i-14:0/i-14:0) (SMP47341); Cardiolipin Biosynthesis CL(a-13:0/i-18:0/i-14:0/i-15:0) (SMP47342); Cardiolipin Biosynthesis CL(a-13:0/i-18:0/i-14:0/i-16:0) (SMP47343); Cardiolipin Biosynthesis CL(a-13:0/i-18:0/i-14:0/i-17:0) (SMP47344); Cardiolipin Biosynthesis CL(a-13:0/i-18:0/i-14:0/i-18:0) (SMP47345); Cardiolipin Biosynthesis CL(a-13:0/i-18:0/i-14:0/i-19:0) (SMP47346); Cardiolipin Biosynthesis CL(a-13:0/i-18:0/i-14:0/i-20:0) (SMP47347); Cardiolipin Biosynthesis CL(a-13:0/i-18:0/i-14:0/i-21:0) (SMP47348); Cardiolipin Biosynthesis CL(a-13:0/i-18:0/i-14:0/i-22:0) (SMP47349); Cardiolipin Biosynthesis CL(a-13:0/i-18:0/i-14:0/i-24:0) (SMP47350); Cardiolipin Biosynthesis CL(a-13:0/i-18:0/i-15:0/18:2(9Z,11Z)) (SMP47351); Cardiolipin Biosynthesis CL(a-13:0/i-18:0/i-15:0/a-13:0) (SMP47352); Cardiolipin Biosynthesis CL(a-13:0/i-18:0/i-15:0/a-15:0) (SMP47353); Cardiolipin Biosynthesis CL(a-13:0/i-18:0/i-15:0/a-17:0) (SMP47354); Cardiolipin Biosynthesis CL(a-13:0/i-18:0/i-15:0/a-21:0) (SMP47355); Cardiolipin Biosynthesis CL(a-13:0/i-18:0/i-15:0/a-25:0) (SMP47356); Cardiolipin Biosynthesis CL(a-13:0/i-18:0/i-15:0/i-12:0) (SMP47357); Cardiolipin Biosynthesis CL(a-13:0/i-18:0/i-15:0/i-13:0) (SMP47358); Cardiolipin Biosynthesis CL(a-13:0/i-18:0/i-15:0/i-14:0) (SMP47359); Cardiolipin Biosynthesis CL(a-13:0/i-18:0/i-15:0/i-15:0) (SMP47360); Cardiolipin Biosynthesis CL(a-13:0/i-18:0/i-15:0/i-16:0) (SMP47361); Cardiolipin Biosynthesis CL(a-13:0/i-18:0/i-15:0/i-17:0) (SMP47362); Cardiolipin Biosynthesis CL(a-13:0/i-18:0/i-15:0/i-18:0) (SMP47363); Cardiolipin Biosynthesis CL(a-13:0/i-18:0/i-15:0/i-19:0) (SMP47364); Cardiolipin Biosynthesis CL(a-13:0/i-18:0/i-15:0/i-20:0) (SMP47365); Cardiolipin Biosynthesis CL(a-13:0/i-18:0/i-15:0/i-21:0) (SMP47366); Cardiolipin Biosynthesis CL(a-13:0/i-18:0/i-15:0/i-22:0) (SMP47367); Cardiolipin Biosynthesis CL(a-13:0/i-18:0/i-15:0/i-24:0) (SMP47368); Cardiolipin Biosynthesis CL(a-13:0/i-18:0/i-16:0/18:2(9Z,11Z)) (SMP47369); Cardiolipin Biosynthesis CL(a-13:0/i-18:0/i-16:0/a-13:0) (SMP47370); Cardiolipin Biosynthesis CL(a-13:0/i-18:0/i-16:0/a-15:0) (SMP47371); Cardiolipin Biosynthesis CL(a-13:0/i-18:0/i-16:0/a-17:0) (SMP47372); Cardiolipin Biosynthesis CL(a-13:0/i-18:0/i-16:0/a-21:0) (SMP47373); Cardiolipin Biosynthesis CL(a-13:0/i-18:0/i-16:0/a-25:0) (SMP47374); Cardiolipin Biosynthesis CL(a-13:0/i-18:0/i-16:0/i-12:0) (SMP47375); Cardiolipin Biosynthesis CL(a-13:0/i-18:0/i-16:0/i-13:0) (SMP47376); Cardiolipin Biosynthesis CL(a-13:0/i-18:0/i-16:0/i-14:0) (SMP47377); Cardiolipin Biosynthesis CL(a-13:0/i-18:0/i-16:0/i-15:0) (SMP47378); Cardiolipin Biosynthesis CL(a-13:0/i-18:0/i-16:0/i-16:0) (SMP47379); Cardiolipin Biosynthesis CL(a-13:0/i-18:0/i-16:0/i-17:0) (SMP47380); Cardiolipin Biosynthesis CL(a-13:0/i-18:0/i-16:0/i-18:0) (SMP47381); Cardiolipin Biosynthesis CL(a-13:0/i-18:0/i-16:0/i-19:0) (SMP47382); Cardiolipin Biosynthesis CL(a-13:0/i-18:0/i-16:0/i-20:0) (SMP47383); Cardiolipin Biosynthesis CL(a-13:0/i-18:0/i-16:0/i-21:0) (SMP47384); Cardiolipin Biosynthesis CL(a-13:0/i-18:0/i-16:0/i-22:0) (SMP47385); Cardiolipin Biosynthesis CL(a-13:0/i-18:0/i-16:0/i-24:0) (SMP47386); Cardiolipin Biosynthesis CL(a-13:0/i-18:0/i-17:0/18:2(9Z,11Z)) (SMP47387); Cardiolipin Biosynthesis CL(a-13:0/i-18:0/i-17:0/a-13:0) (SMP47388); Cardiolipin Biosynthesis CL(a-13:0/i-18:0/i-17:0/a-15:0) (SMP47389); Cardiolipin Biosynthesis CL(a-13:0/i-18:0/i-17:0/a-17:0) (SMP47390); Cardiolipin Biosynthesis CL(a-13:0/i-18:0/i-17:0/a-21:0) (SMP47391); Cardiolipin Biosynthesis CL(a-13:0/i-18:0/i-17:0/a-25:0) (SMP47392); Cardiolipin Biosynthesis CL(a-13:0/i-18:0/i-17:0/i-12:0) (SMP47393); Cardiolipin Biosynthesis CL(a-13:0/i-18:0/i-17:0/i-13:0) (SMP47394); Cardiolipin Biosynthesis CL(a-13:0/i-18:0/i-17:0/i-14:0) (SMP47395); Cardiolipin Biosynthesis CL(a-13:0/i-18:0/i-17:0/i-15:0) (SMP47396); Cardiolipin Biosynthesis CL(a-13:0/i-18:0/i-17:0/i-16:0) (SMP47397); Cardiolipin Biosynthesis CL(a-13:0/i-18:0/i-17:0/i-17:0) (SMP47398); Cardiolipin Biosynthesis CL(a-13:0/i-18:0/i-17:0/i-18:0) (SMP47399); Cardiolipin Biosynthesis CL(a-13:0/i-18:0/i-17:0/i-19:0) (SMP47400); Cardiolipin Biosynthesis CL(a-13:0/i-18:0/i-17:0/i-20:0) (SMP47401); Cardiolipin Biosynthesis CL(a-13:0/i-18:0/i-17:0/i-21:0) (SMP47402); Cardiolipin Biosynthesis CL(a-13:0/i-18:0/i-17:0/i-22:0) (SMP47403); Cardiolipin Biosynthesis CL(a-13:0/i-18:0/i-17:0/i-24:0) (SMP47404); Cardiolipin Biosynthesis CL(a-13:0/i-18:0/i-18:0/18:2(9Z,11Z)) (SMP47405); Cardiolipin Biosynthesis CL(a-13:0/i-18:0/i-18:0/a-13:0) (SMP47406); Cardiolipin Biosynthesis CL(a-13:0/i-18:0/i-18:0/a-15:0) (SMP47407); Cardiolipin Biosynthesis CL(a-13:0/i-18:0/i-18:0/a-17:0) (SMP47408); Cardiolipin Biosynthesis CL(a-13:0/i-18:0/i-18:0/a-21:0) (SMP47409); Cardiolipin Biosynthesis CL(a-13:0/i-18:0/i-18:0/a-25:0) (SMP47410); Cardiolipin Biosynthesis CL(a-13:0/i-18:0/i-18:0/i-12:0) (SMP47411); Cardiolipin Biosynthesis CL(a-13:0/i-18:0/i-18:0/i-13:0) (SMP47412); Cardiolipin Biosynthesis CL(a-13:0/i-18:0/i-18:0/i-14:0) (SMP47413); Cardiolipin Biosynthesis CL(a-13:0/i-18:0/i-18:0/i-15:0) (SMP47414); Cardiolipin Biosynthesis CL(a-13:0/i-18:0/i-18:0/i-16:0) (SMP47415); Cardiolipin Biosynthesis CL(a-13:0/i-18:0/i-18:0/i-17:0) (SMP47416); Cardiolipin Biosynthesis CL(a-13:0/i-18:0/i-18:0/i-18:0) (SMP47417); Cardiolipin Biosynthesis CL(a-13:0/i-18:0/i-18:0/i-19:0) (SMP47418); Cardiolipin Biosynthesis CL(a-13:0/i-18:0/i-18:0/i-20:0) (SMP47419); Cardiolipin Biosynthesis CL(a-13:0/i-18:0/i-18:0/i-21:0) (SMP47420); Cardiolipin Biosynthesis CL(a-13:0/i-18:0/i-18:0/i-22:0) (SMP47421); Cardiolipin Biosynthesis CL(a-13:0/i-18:0/i-18:0/i-24:0) (SMP47422); Cardiolipin Biosynthesis CL(a-13:0/i-18:0/i-19:0/18:2(9Z,11Z)) (SMP47423); Cardiolipin Biosynthesis CL(a-13:0/i-18:0/i-19:0/a-13:0) (SMP47424); Cardiolipin Biosynthesis CL(a-13:0/i-18:0/i-19:0/a-15:0) (SMP47425); Cardiolipin Biosynthesis CL(a-13:0/i-18:0/i-19:0/a-17:0) (SMP47426); Cardiolipin Biosynthesis CL(a-13:0/i-18:0/i-19:0/a-21:0) (SMP47427); Cardiolipin Biosynthesis CL(a-13:0/i-18:0/i-19:0/a-25:0) (SMP47428); Cardiolipin Biosynthesis CL(a-13:0/i-18:0/i-19:0/i-12:0) (SMP47429); Cardiolipin Biosynthesis CL(a-13:0/i-18:0/i-19:0/i-13:0) (SMP47430); Cardiolipin Biosynthesis CL(a-13:0/i-18:0/i-19:0/i-14:0) (SMP47431); Cardiolipin Biosynthesis CL(a-13:0/i-18:0/i-19:0/i-15:0) (SMP47432); Cardiolipin Biosynthesis CL(a-13:0/i-18:0/i-19:0/i-16:0) (SMP47433); Cardiolipin Biosynthesis CL(a-13:0/i-18:0/i-19:0/i-17:0) (SMP47434); Cardiolipin Biosynthesis CL(a-13:0/i-18:0/i-19:0/i-18:0) (SMP47435); Cardiolipin Biosynthesis CL(a-13:0/i-18:0/i-19:0/i-19:0) (SMP47436); Cardiolipin Biosynthesis CL(a-13:0/i-18:0/i-19:0/i-20:0) (SMP47437); Cardiolipin Biosynthesis CL(a-13:0/i-18:0/i-19:0/i-21:0) (SMP47438); Cardiolipin Biosynthesis CL(a-13:0/i-18:0/i-19:0/i-22:0) (SMP47439); Cardiolipin Biosynthesis CL(a-13:0/i-18:0/i-19:0/i-24:0) (SMP47440); Cardiolipin Biosynthesis CL(a-13:0/i-18:0/i-20:0/18:2(9Z,11Z)) (SMP47441); Cardiolipin Biosynthesis CL(a-13:0/i-18:0/i-20:0/a-13:0) (SMP47442); Cardiolipin Biosynthesis CL(a-13:0/i-18:0/i-20:0/a-15:0) (SMP47443); Cardiolipin Biosynthesis CL(a-13:0/i-18:0/i-20:0/a-17:0) (SMP47444); Cardiolipin Biosynthesis CL(a-13:0/i-18:0/i-20:0/a-21:0) (SMP47445); Cardiolipin Biosynthesis CL(a-13:0/i-18:0/i-20:0/a-25:0) (SMP47446); Cardiolipin Biosynthesis CL(a-13:0/i-18:0/i-20:0/i-12:0) (SMP47447); Cardiolipin Biosynthesis CL(a-13:0/i-18:0/i-20:0/i-13:0) (SMP47448); Cardiolipin Biosynthesis CL(a-13:0/i-18:0/i-20:0/i-14:0) (SMP47449); Cardiolipin Biosynthesis CL(a-13:0/i-18:0/i-20:0/i-15:0) (SMP47450); Cardiolipin Biosynthesis CL(a-13:0/i-18:0/i-20:0/i-16:0) (SMP47451); Cardiolipin Biosynthesis CL(a-13:0/i-18:0/i-20:0/i-17:0) (SMP47452); Cardiolipin Biosynthesis CL(a-13:0/i-18:0/i-20:0/i-18:0) (SMP47453); Cardiolipin Biosynthesis CL(a-13:0/i-18:0/i-20:0/i-19:0) (SMP47454); Cardiolipin Biosynthesis CL(a-13:0/i-18:0/i-20:0/i-20:0) (SMP47455); Cardiolipin Biosynthesis CL(a-13:0/i-18:0/i-20:0/i-21:0) (SMP47456); Cardiolipin Biosynthesis CL(a-13:0/i-18:0/i-20:0/i-22:0) (SMP47457); Cardiolipin Biosynthesis CL(a-13:0/i-18:0/i-20:0/i-24:0) (SMP47458); Cardiolipin Biosynthesis CL(a-13:0/i-18:0/i-21:0/18:2(9Z,11Z)) (SMP47459); Cardiolipin Biosynthesis CL(a-13:0/i-18:0/i-21:0/a-13:0) (SMP47460); Cardiolipin Biosynthesis CL(a-13:0/i-18:0/i-21:0/a-15:0) (SMP47461); Cardiolipin Biosynthesis CL(a-13:0/i-18:0/i-21:0/a-17:0) (SMP47462); Cardiolipin Biosynthesis CL(a-13:0/i-18:0/i-21:0/a-21:0) (SMP47463); Cardiolipin Biosynthesis CL(a-13:0/i-18:0/i-21:0/a-25:0) (SMP47464); Cardiolipin Biosynthesis CL(a-13:0/i-18:0/i-21:0/i-12:0) (SMP47465); Cardiolipin Biosynthesis CL(a-13:0/i-18:0/i-21:0/i-13:0) (SMP47466); Cardiolipin Biosynthesis CL(a-13:0/i-18:0/i-21:0/i-14:0) (SMP47467); Cardiolipin Biosynthesis CL(a-13:0/i-18:0/i-21:0/i-15:0) (SMP47468); Cardiolipin Biosynthesis CL(a-13:0/i-18:0/i-21:0/i-16:0) (SMP47469); Cardiolipin Biosynthesis CL(a-13:0/i-18:0/i-21:0/i-17:0) (SMP47470); Cardiolipin Biosynthesis CL(a-13:0/i-18:0/i-21:0/i-18:0) (SMP47471); Cardiolipin Biosynthesis CL(a-13:0/i-18:0/i-21:0/i-19:0) (SMP47472); Cardiolipin Biosynthesis CL(a-13:0/i-18:0/i-21:0/i-20:0) (SMP47473); Cardiolipin Biosynthesis CL(a-13:0/i-18:0/i-21:0/i-21:0) (SMP47474); Cardiolipin Biosynthesis CL(a-13:0/i-18:0/i-21:0/i-22:0) (SMP47475); Cardiolipin Biosynthesis CL(a-13:0/i-18:0/i-21:0/i-24:0) (SMP47476); Cardiolipin Biosynthesis CL(a-13:0/i-18:0/i-22:0/18:2(9Z,11Z)) (SMP47477); Cardiolipin Biosynthesis CL(a-13:0/i-18:0/i-22:0/a-13:0) (SMP47478); Cardiolipin Biosynthesis CL(a-13:0/i-18:0/i-22:0/a-15:0) (SMP47479); Cardiolipin Biosynthesis CL(a-13:0/i-18:0/i-22:0/a-17:0) (SMP47480); Cardiolipin Biosynthesis CL(a-13:0/i-18:0/i-22:0/a-21:0) (SMP47481); Cardiolipin Biosynthesis CL(a-13:0/i-18:0/i-22:0/a-25:0) (SMP47482); Cardiolipin Biosynthesis CL(a-13:0/i-18:0/i-22:0/i-12:0) (SMP47483); Cardiolipin Biosynthesis CL(a-13:0/i-18:0/i-22:0/i-13:0) (SMP47484); Cardiolipin Biosynthesis CL(a-13:0/i-18:0/i-22:0/i-14:0) (SMP47485); Cardiolipin Biosynthesis CL(a-13:0/i-18:0/i-22:0/i-15:0) (SMP47486); Cardiolipin Biosynthesis CL(a-13:0/i-18:0/i-22:0/i-16:0) (SMP47487); Cardiolipin Biosynthesis CL(a-13:0/i-18:0/i-22:0/i-17:0) (SMP47488); Cardiolipin Biosynthesis CL(a-13:0/i-18:0/i-22:0/i-18:0) (SMP47489); Cardiolipin Biosynthesis CL(a-13:0/i-18:0/i-22:0/i-19:0) (SMP47490); Cardiolipin Biosynthesis CL(a-13:0/i-18:0/i-22:0/i-20:0) (SMP47491); Cardiolipin Biosynthesis CL(a-13:0/i-18:0/i-22:0/i-21:0) (SMP47492); Cardiolipin Biosynthesis CL(a-13:0/i-18:0/i-22:0/i-22:0) (SMP47493); Cardiolipin Biosynthesis CL(a-13:0/i-18:0/i-22:0/i-24:0) (SMP47494); Cardiolipin Biosynthesis CL(a-13:0/i-18:0/i-24:0/18:2(9Z,11Z)) (SMP47495); Cardiolipin Biosynthesis CL(a-13:0/i-18:0/i-24:0/a-13:0) (SMP47496); Cardiolipin Biosynthesis CL(a-13:0/i-18:0/i-24:0/a-15:0) (SMP47497); Cardiolipin Biosynthesis CL(a-13:0/i-18:0/i-24:0/a-17:0) (SMP47498); Cardiolipin Biosynthesis CL(a-13:0/i-18:0/i-24:0/a-21:0) (SMP47499); Cardiolipin Biosynthesis CL(a-13:0/i-18:0/i-24:0/a-25:0) (SMP47500); Cardiolipin Biosynthesis CL(a-13:0/i-18:0/i-24:0/i-12:0) (SMP47501); Cardiolipin Biosynthesis CL(a-13:0/i-18:0/i-24:0/i-13:0) (SMP47502); Cardiolipin Biosynthesis CL(a-13:0/i-18:0/i-24:0/i-14:0) (SMP47503); Cardiolipin Biosynthesis CL(a-13:0/i-18:0/i-24:0/i-15:0) (SMP47504); Cardiolipin Biosynthesis CL(a-13:0/i-18:0/i-24:0/i-16:0) (SMP47505); Cardiolipin Biosynthesis CL(a-13:0/i-18:0/i-24:0/i-17:0) (SMP47506); Cardiolipin Biosynthesis CL(a-13:0/i-18:0/i-24:0/i-18:0) (SMP47507); Cardiolipin Biosynthesis CL(a-13:0/i-18:0/i-24:0/i-19:0) (SMP47508); Cardiolipin Biosynthesis CL(a-13:0/i-18:0/i-24:0/i-20:0) (SMP47509); Cardiolipin Biosynthesis CL(a-13:0/i-18:0/i-24:0/i-21:0) (SMP47510); Cardiolipin Biosynthesis CL(a-13:0/i-18:0/i-24:0/i-22:0) (SMP47511); Cardiolipin Biosynthesis CL(a-13:0/i-18:0/i-24:0/i-24:0) (SMP47512); Cardiolipin Biosynthesis CL(a-13:0/i-19:0/18:2(9Z,11Z)/18:2(9Z,11Z)) (SMP47513); Cardiolipin Biosynthesis CL(a-13:0/i-19:0/18:2(9Z,11Z)/a-13:0) (SMP47514); Cardiolipin Biosynthesis CL(a-13:0/i-19:0/18:2(9Z,11Z)/a-15:0) (SMP47515); Cardiolipin Biosynthesis CL(a-13:0/i-19:0/18:2(9Z,11Z)/a-17:0) (SMP47516); Cardiolipin Biosynthesis CL(a-13:0/i-19:0/18:2(9Z,11Z)/a-21:0) (SMP47517); Cardiolipin Biosynthesis CL(a-13:0/i-19:0/18:2(9Z,11Z)/a-25:0) (SMP47518); Cardiolipin Biosynthesis CL(a-13:0/i-19:0/18:2(9Z,11Z)/i-12:0) (SMP47519); Cardiolipin Biosynthesis CL(a-13:0/i-19:0/18:2(9Z,11Z)/i-13:0) (SMP47520); Cardiolipin Biosynthesis CL(a-13:0/i-19:0/18:2(9Z,11Z)/i-14:0) (SMP47521); Cardiolipin Biosynthesis CL(a-13:0/i-19:0/18:2(9Z,11Z)/i-15:0) (SMP47522)